Pathway: Biosynthesis of secondary metabolites - Sphingomonas sp. KC8 (part 1 of 3)
KEGG pathway spkc01110
Organism: Sphingomonas sp. KC8 (Prokaryotes > Bacteria > Alphaproteobacteria > Sphingomonas)
Genes are placed on KEGG's reference pathway by orthology. The organism may not use every step.
Class: Pathway map

## Valine/isoleucine biosynthesis, pyruvate => valine / 2-oxobutanoate => isoleucine (module M00019, complete in this genome)
(1) Pyruvate <=> (S)-2-Acetolactate. (S)-2-Acetolactate + CO2 <=> 2 Pyruvate (R00226, EC 2.2.1.6). Catalysed by acetolactate synthase I/II/III large subunit: KC8_03080, KC8_06835, KC8_08115, KC8_08775, KC8_11495; acetolactate synthase I/III small subunit: KC8_08780.
(2) (S)-2-Acetolactate <=> 3-Hydroxy-3-methyl-2-oxobutanoic acid (R05071, EC 1.1.1.86). Catalysed by ketol-acid reductoisomerase: KC8_08785.
(3) 3-Hydroxy-3-methyl-2-oxobutanoic acid <=> (R)-2,3-Dihydroxy-3-methylbutanoate. (R)-2,3-Dihydroxy-3-methylbutanoate + NADP+ <=> 3-Hydroxy-3-methyl-2-oxobutanoic acid + NADPH + H+ (R04440, EC 1.1.1.86). Catalysed by ketol-acid reductoisomerase: KC8_08785.
  Alternative to steps 2-3: (S)-2-Acetolactate => (R)-2,3-Dihydroxy-3-methylbutanoate. (R)-2,3-Dihydroxy-3-methylbutanoate + NADP+ <=> (S)-2-Acetolactate + NADPH + H+ (R04439, EC 1.1.1.86). Catalysed by ketol-acid reductoisomerase: KC8_08785.
(4) (R)-2,3-Dihydroxy-3-methylbutanoate <=> 3-Methyl-2-oxobutanoic acid. (R)-2,3-Dihydroxy-3-methylbutanoate <=> 3-Methyl-2-oxobutanoic acid + H2O (R04441, EC 4.2.1.9). Catalysed by dihydroxy-acid dehydratase: KC8_01220.
(5) 3-Methyl-2-oxobutanoic acid <=> L-Valine. L-Valine + 2-Oxoglutarate <=> 3-Methyl-2-oxobutanoic acid + L-Glutamate (R01214, EC 2.6.1.42). Catalysed by branched-chain amino acid aminotransferase: KC8_01740.
(6) New starting compound: 2-Oxobutanoate <=> (S)-2-Aceto-2-hydroxybutanoate. Pyruvate + 2-Oxobutanoate <=> (S)-2-Aceto-2-hydroxybutanoate + CO2 (R08648, EC 2.2.1.6). Catalysed by acetolactate synthase I/II/III large subunit: KC8_03080, KC8_06835, KC8_08115, KC8_08775, KC8_11495; acetolactate synthase I/III small subunit: KC8_08780.
(7) (S)-2-Aceto-2-hydroxybutanoate <=> (R)-3-Hydroxy-3-methyl-2-oxopentanoate (R05069, EC 1.1.1.86). Catalysed by ketol-acid reductoisomerase: KC8_08785.
(8) (R)-3-Hydroxy-3-methyl-2-oxopentanoate <=> (R)-2,3-Dihydroxy-3-methylpentanoate. (R)-2,3-Dihydroxy-3-methylpentanoate + NADP+ <=> (R)-3-Hydroxy-3-methyl-2-oxopentanoate + NADPH + H+ (R05068, EC 1.1.1.86). Catalysed by ketol-acid reductoisomerase: KC8_08785.
(9) (R)-2,3-Dihydroxy-3-methylpentanoate <=> (S)-3-Methyl-2-oxopentanoic acid. (R)-2,3-Dihydroxy-3-methylpentanoate <=> (S)-3-Methyl-2-oxopentanoic acid + H2O (R05070, EC 4.2.1.9). Catalysed by dihydroxy-acid dehydratase: KC8_01220.
(10) (S)-3-Methyl-2-oxopentanoic acid <=> L-Isoleucine. L-Isoleucine + 2-Oxoglutarate <=> (S)-3-Methyl-2-oxopentanoic acid + L-Glutamate (R02199, EC 2.6.1.42). Catalysed by branched-chain amino acid aminotransferase: KC8_01740.

## Histidine biosynthesis, PRPP => histidine (module M00026, complete in this genome)
(1) 5-Phospho-alpha-D-ribose 1-diphosphate <=> 1-(5-Phospho-D-ribosyl)-ATP. 1-(5-Phospho-D-ribosyl)-ATP + Diphosphate <=> ATP + 5-Phospho-alpha-D-ribose 1-diphosphate (R01071, EC 2.4.2.17). Catalysed by ATP phosphoribosyltransferase: KC8_09290; ATP phosphoribosyltransferase regulatory subunit: KC8_18690.
(2) 1-(5-Phospho-D-ribosyl)-ATP <=> Phosphoribosyl-AMP. 1-(5-Phospho-D-ribosyl)-ATP + H2O <=> Phosphoribosyl-AMP + Diphosphate (R04035, EC 3.6.1.31). Catalysed by phosphoribosyl-ATP pyrophosphohydrolase: KC8_14265.
(3) Phosphoribosyl-AMP <=> 5-(5-Phospho-D-ribosylaminoformimino)-1-(5-phosphoribosyl)-imidazole-4-carboxamide. Phosphoribosyl-AMP + H2O <=> 5-(5-Phospho-D-ribosylaminoformimino)-1-(5-phosphoribosyl)-imidazole-4-carboxamide (R04037, EC 3.5.4.19). Catalysed by phosphoribosyl-AMP cyclohydrolase: KC8_18365.
(4) 5-(5-Phospho-D-ribosylaminoformimino)-1-(5-phosphoribosyl)-imidazole-4-carboxamide <=> N-(5'-Phospho-D-1'-ribulosylformimino)-5-amino-1-(5''-phospho-D-ribosyl)-4-imidazolecarboxamide (R04640, EC 5.3.1.16). Catalysed by phosphoribosylformimino-5-aminoimidazole carboxamide ribotide isomerase: KC8_14255.
(5) N-(5'-Phospho-D-1'-ribulosylformimino)-5-amino-1-(5''-phospho-D-ribosyl)-4-imidazolecarboxamide <=> D-erythro-1-(Imidazol-4-yl)glycerol 3-phosphate. N-(5'-Phospho-D-1'-ribulosylformimino)-5-amino-1-(5''-phospho-D-ribosyl)-4-imidazolecarboxamide + L-Glutamine <=> D-erythro-1-(Imidazol-4-yl)glycerol 3-phosphate + 1-(5'-Phosphoribosyl)-5-amino-4-imidazolecarboxamide + L-Glutamate (R04558, EC 4.3.2.10). Catalysed by imidazole glycerol-phosphate synthase subunit HisF: KC8_14260; imidazole glycerol-phosphate synthase subunit HisH: KC8_14250.
(6) D-erythro-1-(Imidazol-4-yl)glycerol 3-phosphate <=> 3-(Imidazol-4-yl)-2-oxopropyl phosphate. D-erythro-1-(Imidazol-4-yl)glycerol 3-phosphate <=> 3-(Imidazol-4-yl)-2-oxopropyl phosphate + H2O (R03457, EC 4.2.1.19). Catalysed by imidazoleglycerol-phosphate dehydratase: KC8_14245.
(7) 3-(Imidazol-4-yl)-2-oxopropyl phosphate <=> L-Histidinol phosphate. L-Histidinol phosphate + 2-Oxoglutarate <=> 3-(Imidazol-4-yl)-2-oxopropyl phosphate + L-Glutamate (R03243, EC 2.6.1.9). Catalysed by histidinol-phosphate aminotransferase: KC8_14285.
(8) L-Histidinol phosphate <=> L-Histidinol. L-Histidinol phosphate + H2O <=> L-Histidinol + Orthophosphate (R03013, EC 3.1.3.15). Catalysed by histidinol-phosphatase: KC8_12960.
(9) L-Histidinol <=> L-Histidinal. L-Histidinol + NAD+ <=> L-Histidinal + NADH + H+ (R03012, EC 1.1.1.23). Catalysed by histidinol dehydrogenase: KC8_09295.
(10) L-Histidinal <=> L-Histidine. L-Histidinal + H2O + NAD+ <=> L-Histidine + NADH + H+ (R01163, EC 1.1.1.23). Catalysed by histidinol dehydrogenase: KC8_09295.

## Shikimate pathway, phosphoenolpyruvate + erythrose-4P => chorismate (module M00022, complete in this genome)
(1) Phosphoenolpyruvate + D-Erythrose 4-phosphate <=> 2-Dehydro-3-deoxy-D-arabino-heptonate 7-phosphate. Phosphoenolpyruvate + D-Erythrose 4-phosphate + H2O <=> 2-Dehydro-3-deoxy-D-arabino-heptonate 7-phosphate + Orthophosphate (R01826, EC 2.5.1.54). Catalysed by 3-deoxy-7-phosphoheptulonate synthase: KC8_05650.
(2) 2-Dehydro-3-deoxy-D-arabino-heptonate 7-phosphate <=> 3-Dehydroquinate. 2-Dehydro-3-deoxy-D-arabino-heptonate 7-phosphate <=> 3-Dehydroquinate + Orthophosphate (R03083, EC 4.2.3.4). Catalysed by 3-dehydroquinate synthase: KC8_04490.
(3) 3-Dehydroquinate <=> 3-Dehydroshikimate. 3-Dehydroquinate <=> 3-Dehydroshikimate + H2O (R03084, EC 4.2.1.10). Catalysed by 3-dehydroquinate dehydratase II: KC8_07085.
(4) 3-Dehydroshikimate <=> Shikimate. Shikimate + NADP+ <=> 3-Dehydroshikimate + NADPH + H+ (R02413, EC 1.1.1.25). Catalysed by shikimate dehydrogenase: KC8_12645.
(5) Shikimate <=> Shikimate 3-phosphate. ATP + Shikimate <=> ADP + Shikimate 3-phosphate (R02412, EC 2.7.1.71). Catalysed by shikimate kinase: KC8_04485.
(6) Shikimate 3-phosphate <=> 5-O-(1-Carboxyvinyl)-3-phosphoshikimate. Phosphoenolpyruvate + Shikimate 3-phosphate <=> Orthophosphate + 5-O-(1-Carboxyvinyl)-3-phosphoshikimate (R03460, EC 2.5.1.19). Catalysed by 3-phosphoshikimate 1-carboxyvinyltransferase: KC8_00280.
(7) 5-O-(1-Carboxyvinyl)-3-phosphoshikimate <=> Chorismate. 5-O-(1-Carboxyvinyl)-3-phosphoshikimate <=> Chorismate + Orthophosphate (R01714, EC 4.2.3.5). Catalysed by chorismate synthase: KC8_19970.

## Tryptophan biosynthesis, chorismate => tryptophan (module M00023, complete in this genome)
(1) Chorismate <=> Anthranilate. Chorismate + Ammonia <=> Anthranilate + Pyruvate + H2O (R00985, EC 4.1.3.27). Catalysed by anthranilate synthase component I: KC8_00360; anthranilate synthase component II: KC8_00350. Alternatively: Chorismate + L-Glutamine <=> Anthranilate + Pyruvate + L-Glutamate (R00986, EC 4.1.3.27). Catalysed by anthranilate synthase component I: KC8_00360; anthranilate synthase component II: KC8_00350.
(2) Anthranilate <=> N-(5-Phospho-D-ribosyl)anthranilate. N-(5-Phospho-D-ribosyl)anthranilate + Diphosphate <=> Anthranilate + 5-Phospho-alpha-D-ribose 1-diphosphate (R01073, EC 2.4.2.18). Catalysed by anthranilate phosphoribosyltransferase: KC8_00345.
(3) N-(5-Phospho-D-ribosyl)anthranilate <=> 1-(2-Carboxyphenylamino)-1-deoxy-D-ribulose 5-phosphate (R03509, EC 5.3.1.24). Catalysed by phosphoribosylanthranilate isomerase: KC8_03490.
(4) 1-(2-Carboxyphenylamino)-1-deoxy-D-ribulose 5-phosphate <=> Indoleglycerol phosphate. 1-(2-Carboxyphenylamino)-1-deoxy-D-ribulose 5-phosphate <=> Indoleglycerol phosphate + CO2 + H2O (R03508, EC 4.1.1.48). Catalysed by indole-3-glycerol phosphate synthase: KC8_00340.
(5) Indoleglycerol phosphate <=> L-Tryptophan. L-Serine + Indoleglycerol phosphate <=> L-Tryptophan + D-Glyceraldehyde 3-phosphate + H2O (R02722, EC 4.2.1.20). Catalysed by tryptophan synthase alpha chain: KC8_03500; tryptophan synthase beta chain: KC8_03495.

## Glyoxylate cycle (module M00012, complete in this genome)
(1) Acetyl-CoA + Oxaloacetate <=> Citrate. Citrate + CoA <=> Acetyl-CoA + H2O + Oxaloacetate (R00351, EC 2.3.3.1). Catalysed by citrate synthase: KC8_04800.
(2) Citrate <=> cis-Aconitate. Citrate <=> cis-Aconitate + H2O (R01325, EC 4.2.1.3). Catalysed by aconitate hydratase A / 2-methylisocitrate dehydratase: KC8_12880.
(3) cis-Aconitate <=> Isocitrate. Isocitrate <=> cis-Aconitate + H2O (R01900, EC 4.2.1.3). Catalysed by aconitate hydratase A / 2-methylisocitrate dehydratase: KC8_12880.
(4) Isocitrate <=> Glyoxylate. Isocitrate <=> Succinate + Glyoxylate (R00479, EC 4.1.3.1). Catalysed by isocitrate/methylisocitrate lyase: KC8_05660.
(5) Acetyl-CoA + Glyoxylate <=> (S)-Malate. (S)-Malate + CoA <=> Acetyl-CoA + H2O + Glyoxylate (R00472, EC 2.3.3.9). Catalysed by malate synthase: KC8_16340.
(6) (S)-Malate <=> Oxaloacetate. (S)-Malate + NAD+ <=> Oxaloacetate + NADH + H+ (R00342, EC 1.1.1.37). Catalysed by malate dehydrogenase: KC8_17990.

## Threonine biosynthesis, aspartate => homoserine => threonine (module M00018, complete in this genome)
(1) L-Aspartate <=> 4-Phospho-L-aspartate. ATP + L-Aspartate <=> ADP + 4-Phospho-L-aspartate (R00480, EC 2.7.2.4). Catalysed by aspartate kinase: KC8_02900.
(2) 4-Phospho-L-aspartate <=> L-Aspartate 4-semialdehyde. L-Aspartate 4-semialdehyde + Orthophosphate + NADP+ <=> 4-Phospho-L-aspartate + NADPH + H+ (R02291, EC 1.2.1.11). Catalysed by aspartate-semialdehyde dehydrogenase: KC8_02075.
(3) L-Aspartate 4-semialdehyde <=> L-Homoserine. L-Homoserine + NAD+ <=> L-Aspartate 4-semialdehyde + NADH + H+ (R01773, EC 1.1.1.3). Catalysed by homoserine dehydrogenase: KC8_14545. Alternatively: L-Homoserine + NADP+ <=> L-Aspartate 4-semialdehyde + NADPH + H+ (R01775, EC 1.1.1.3). Catalysed by homoserine dehydrogenase: KC8_14545.
(4) L-Homoserine <=> O-Phospho-L-homoserine. ATP + L-Homoserine <=> ADP + O-Phospho-L-homoserine (R01771, EC 2.7.1.39). Catalysed by homoserine kinase type II: KC8_02835.
(5) O-Phospho-L-homoserine <=> L-Threonine. O-Phospho-L-homoserine + H2O <=> L-Threonine + Orthophosphate (R01466, EC 4.2.3.1). Catalysed by threonine synthase: KC8_10690.

## Lycopene biosynthesis, geranylgeranyl-PP => lycopene (module M00097, complete in this genome)
(1) Geranylgeranyl diphosphate <=> Prephytoene diphosphate. 2 Geranylgeranyl diphosphate <=> Diphosphate + Prephytoene diphosphate (R02065, EC 2.5.1.32). Catalysed by 15-cis-phytoene synthase: KC8_11320, KC8_16175.
(2) Prephytoene diphosphate <=> 15-cis-Phytoene. Prephytoene diphosphate <=> Diphosphate + 15-cis-Phytoene (R04218, EC 2.5.1.32). Catalysed by 15-cis-phytoene synthase: KC8_11320, KC8_16175.
(3) 15-cis-Phytoene <=> 15,9'-dicis-Phytofluene. Reaction R09653. No gene is listed for this step.
(4) 15,9'-dicis-Phytofluene <=> 9,15,9'-tricis-zeta-Carotene. Reaction R09654. No gene is listed for this step.
(5) 9,15,9'-tricis-zeta-Carotene <=> 9,9'-dicis-zeta-Carotene. Reaction R09655. No gene is listed for this step.
(6) 9,9'-dicis-zeta-Carotene <=> 7,9,9'-tricis-Neurosporene. Reaction R09656. No gene is listed for this step.
(7) 7,9,9'-tricis-Neurosporene <=> 7,9,7',9'-tetracis-Lycopene. Reaction R09658. No gene is listed for this step.
(8) 7,9,7',9'-tetracis-Lycopene <=> Lycopene. Reaction R07512. No gene is listed for this step.
(9) From the product of step 2: 15-cis-Phytoene <=> all-trans-Phytofluene. 15-cis-Phytoene + Acceptor <=> all-trans-Phytofluene + Reduced acceptor (R09692, EC 1.3.99.28, 1.3.99.29, 1.3.99.31). Catalysed by phytoene desaturase: KC8_05735, KC8_11310.
(10) all-trans-Phytofluene <=> all-trans-zeta-Carotene. all-trans-Phytofluene + Acceptor <=> all-trans-zeta-Carotene + Reduced acceptor (R04787, EC 1.3.99.28, 1.3.99.29, 1.3.99.31). Catalysed by phytoene desaturase: KC8_05735, KC8_11310.
(11) all-trans-zeta-Carotene <=> all-trans-Neurosporene. all-trans-zeta-Carotene + Reduced acceptor + Oxygen <=> all-trans-Neurosporene + 2 H2O + Acceptor (R04798, EC 1.3.99.26, 1.3.99.28, 1.3.99.31). Catalysed by phytoene desaturase: KC8_05735, KC8_11310.
(12) all-trans-Neurosporene <=> Lycopene. all-trans-Neurosporene + Reduced acceptor + Oxygen <=> Lycopene + Acceptor + 2 H2O (R04800, EC 1.3.99.26, 1.3.99.31). Catalysed by phytoene desaturase: KC8_05735, KC8_11310.

## Leucine biosynthesis, 2-oxoisovalerate => 2-oxoisocaproate (module M00432, complete in this genome)
(1) 3-Methyl-2-oxobutanoic acid + Acetyl-CoA <=> alpha-Isopropylmalate. alpha-Isopropylmalate + CoA <=> Acetyl-CoA + 3-Methyl-2-oxobutanoic acid + H2O (R01213, EC 2.3.3.13). Catalysed by 2-isopropylmalate synthase: KC8_07505.
(2) alpha-Isopropylmalate <=> (2R,3S)-3-Isopropylmalate. alpha-Isopropylmalate <=> 2-Isopropylmaleate + H2O (R03968, EC 4.2.1.33). Catalysed by 3-isopropylmalate/(R)-2-methylmalate dehydratase large subunit: KC8_18320; 3-isopropylmalate/(R)-2-methylmalate dehydratase small subunit: KC8_18330. Then: (2R,3S)-3-Isopropylmalate <=> 2-Isopropylmaleate + H2O (R04001, EC 4.2.1.33). Catalysed by 3-isopropylmalate/(R)-2-methylmalate dehydratase large subunit: KC8_18320; 3-isopropylmalate/(R)-2-methylmalate dehydratase small subunit: KC8_18330.
(3) (2R,3S)-3-Isopropylmalate => 4-Methyl-2-oxopentanoate. (2R,3S)-3-Isopropylmalate + NAD+ <=> (2S)-2-Isopropyl-3-oxosuccinate + NADH + H+ (R04426, EC 1.1.1.85). Catalysed by 3-isopropylmalate dehydrogenase: KC8_07940. Then: 4-Methyl-2-oxopentanoate + CO2 <=> (2S)-2-Isopropyl-3-oxosuccinate (R01652). Non-enzymatic.

## dTDP-L-Rha biosynthesis, Glc-1P => dTDP-L-Rha (module M00793, complete in this genome)
(1) D-Glucose 1-phosphate <=> dTDP-glucose. dTTP + D-Glucose 1-phosphate <=> Diphosphate + dTDP-glucose (R02328, EC 2.7.7.24). Catalysed by glucose-1-phosphate thymidylyltransferase: KC8_08475, KC8_14020.
(2) dTDP-glucose <=> dTDP-4-oxo-6-deoxy-D-glucose. dTDP-glucose <=> dTDP-4-oxo-6-deoxy-D-glucose + H2O (R06513, EC 4.2.1.46). Catalysed by dTDP-glucose 4,6-dehydratase: KC8_14010.
(3) dTDP-4-oxo-6-deoxy-D-glucose <=> dTDP-4-dehydro-beta-L-rhamnose (R06514, EC 5.1.3.13). Catalysed by dTDP-4-dehydrorhamnose 3,5-epimerase: KC8_14005.
(4) dTDP-4-dehydro-beta-L-rhamnose <=> dTDP-L-rhamnose. dTDP-L-rhamnose + NADP+ <=> dTDP-4-dehydro-beta-L-rhamnose + NADPH + H+ (R02777, EC 1.1.1.133). Catalysed by dTDP-4-dehydrorhamnose reductase: KC8_14015.

## Zeaxanthin biosynthesis, lycopene => beta-carotene => zeaxanthin (module M01045, complete in this genome)
(1) Lycopene <=> gamma-Carotene (R05341, EC 5.5.1.19). Catalysed by lycopene beta-cyclase: KC8_11305.
(2) gamma-Carotene <=> beta-Carotene (R03824, EC 5.5.1.19). Catalysed by lycopene beta-cyclase: KC8_11305.
(3) beta-Carotene <=> beta-Cryptoxanthin. beta-Carotene + 2 Reduced ferredoxin + H+ + Oxygen <=> beta-Cryptoxanthin + 2 Oxidized ferredoxin + H2O (R07558, EC 1.14.15.24). Catalysed by beta-carotene 3-hydroxylase: KC8_14900.
(4) beta-Cryptoxanthin <=> Zeaxanthin. beta-Cryptoxanthin + 2 Reduced ferredoxin + H+ + Oxygen <=> Zeaxanthin + 2 Oxidized ferredoxin + H2O (R07559, EC 1.14.15.24). Catalysed by beta-carotene 3-hydroxylase: KC8_14900.

## Cysteine biosynthesis, serine => cysteine (module M00021, complete in this genome)
(1) L-Serine <=> O-Acetyl-L-serine. L-Serine + Acetyl-CoA <=> O-Acetyl-L-serine + CoA (R00586, EC 2.3.1.30). Catalysed by serine O-acetyltransferase: KC8_03175.
(2) O-Acetyl-L-serine + Hydrogen sulfide <=> L-Cysteine. O-Acetyl-L-serine + Hydrogen sulfide <=> L-Cysteine + Acetate (R00897, EC 2.5.1.47). Catalysed by cysteine synthase: KC8_01420, KC8_09190.

## Riboflavin biosynthesis, plants and bacteria, GTP => riboflavin/FMN/FAD (module M00125, partly present)
(1) GTP <=> 2,5-Diamino-6-(5-phospho-D-ribosylamino)pyrimidin-4(3H)-one. GTP + 4 H2O <=> Formate + 2,5-Diamino-6-(5-phospho-D-ribosylamino)pyrimidin-4(3H)-one + 2 Orthophosphate (R00425, EC 3.5.4.25). Catalysed by GTP cyclohydrolase II: KC8_14405; 3,4-dihydroxy 2-butanone 4-phosphate synthase / GTP cyclohydrolase II: KC8_14710.
(2) 2,5-Diamino-6-(5-phospho-D-ribosylamino)pyrimidin-4(3H)-one <=> 5-Amino-6-(5'-phosphoribosylamino)uracil. 2,5-Diamino-6-(5-phospho-D-ribosylamino)pyrimidin-4(3H)-one + H2O <=> 5-Amino-6-(5'-phosphoribosylamino)uracil + Ammonia (R03459, EC 3.5.4.26). Catalysed by diaminohydroxyphosphoribosylaminopyrimidine deaminase / 5-amino-6-(5-phosphoribosylamino)uracil reductase: KC8_14720.
(3) 5-Amino-6-(5'-phosphoribosylamino)uracil <=> 5-Amino-6-(5'-phospho-D-ribitylamino)uracil. 5-Amino-6-(5'-phospho-D-ribitylamino)uracil + NADP+ <=> 5-Amino-6-(5'-phosphoribosylamino)uracil + NADPH + H+ (R03458, EC 1.1.1.193). Catalysed by diaminohydroxyphosphoribosylaminopyrimidine deaminase / 5-amino-6-(5-phosphoribosylamino)uracil reductase: KC8_14720.
(4) 5-Amino-6-(5'-phospho-D-ribitylamino)uracil <=> 5-Amino-6-(1-D-ribitylamino)uracil. Reaction R07280. No gene is listed for this step.
(5) New starting compound: D-Ribulose 5-phosphate <=> L-3,4-Dihydroxybutan-2-one 4-phosphate. D-Ribulose 5-phosphate <=> L-3,4-Dihydroxybutan-2-one 4-phosphate + Formate (R07281, EC 4.1.99.12). Catalysed by 3,4-dihydroxy 2-butanone 4-phosphate synthase / GTP cyclohydrolase II: KC8_14710.
(6) 5-Amino-6-(1-D-ribitylamino)uracil + L-3,4-Dihydroxybutan-2-one 4-phosphate <=> 6,7-Dimethyl-8-(D-ribityl)lumazine. 5-Amino-6-(1-D-ribitylamino)uracil + L-3,4-Dihydroxybutan-2-one 4-phosphate <=> 6,7-Dimethyl-8-(D-ribityl)lumazine + 2 H2O + Orthophosphate (R04457, EC 2.5.1.78). Catalysed by 6,7-dimethyl-8-ribityllumazine synthase: KC8_14705.
(7) 6,7-Dimethyl-8-(D-ribityl)lumazine <=> Riboflavin. 2 6,7-Dimethyl-8-(D-ribityl)lumazine <=> Riboflavin + 5-Amino-6-(1-D-ribitylamino)uracil (R00066, EC 2.5.1.9). Catalysed by riboflavin synthase: KC8_14715.
(8) Riboflavin <=> FMN. ATP + Riboflavin <=> ADP + FMN (R00549, EC 2.7.1.26). Catalysed by riboflavin kinase / FMN adenylyltransferase: KC8_11965.
(9) FMN <=> FAD. ATP + FMN <=> Diphosphate + FAD (R00161, EC 2.7.7.2). Catalysed by riboflavin kinase / FMN adenylyltransferase: KC8_11965.

## Heme biosynthesis, plants and bacteria, glutamate => heme (module M00121, partly present)
(1) L-Glutamate <=> L-Glutamyl-tRNA(Glu). tRNA(Glu) + L-Glutamate + ATP <=> L-Glutamyl-tRNA(Glu) + Diphosphate + AMP (R05578, EC 6.1.1.17). Catalysed by glutamyl-tRNA synthetase: KC8_04795, KC8_14385.
(2) L-Glutamyl-tRNA(Glu) <=> (S)-4-Amino-5-oxopentanoate. Reaction R04109. No gene is listed for this step.
(3) (S)-4-Amino-5-oxopentanoate <=> 5-Aminolevulinate. Reaction R02272. No gene is listed for this step.
(4) 5-Aminolevulinate <=> Porphobilinogen. 2 5-Aminolevulinate <=> Porphobilinogen + 2 H2O (R00036, EC 4.2.1.24). Catalysed by porphobilinogen synthase: KC8_10150.
(5) Porphobilinogen <=> Hydroxymethylbilane. 4 Porphobilinogen + H2O <=> Hydroxymethylbilane + 4 Ammonia (R00084, EC 2.5.1.61). Catalysed by hydroxymethylbilane synthase: KC8_14640.
(6) Hydroxymethylbilane <=> Uroporphyrinogen III. Hydroxymethylbilane <=> Uroporphyrinogen III + H2O (R03165, EC 4.2.1.75). Catalysed by uroporphyrinogen-III synthase: KC8_14645.
(7) Uroporphyrinogen III <=> Coproporphyrinogen III. Uroporphyrinogen III <=> Coproporphyrinogen III + 4 CO2 (R03197, EC 4.1.1.37). Catalysed by uroporphyrinogen decarboxylase: KC8_12630.
(8) Coproporphyrinogen III <=> Protoporphyrinogen IX. Coproporphyrinogen III + Oxygen <=> Protoporphyrinogen IX + 2 CO2 + 2 H2O (R03220, EC 1.3.3.3). Catalysed by coproporphyrinogen III oxidase: KC8_07780. Alternatively: Coproporphyrinogen III + 2 S-Adenosyl-L-methionine <=> Protoporphyrinogen IX + 2 CO2 + 2 L-Methionine + 2 5'-Deoxyadenosine (R06895, EC 1.3.98.3). Catalysed by oxygen-independent coproporphyrinogen III oxidase: KC8_16730.
(9) Protoporphyrinogen IX => Protoporphyrin. Protoporphyrinogen IX + 3 Acceptor <=> Protoporphyrin + 3 Reduced acceptor (R12605, EC 1.3.99.-). Catalysed by protoporphyrinogen IX oxidase: KC8_12625.
(10) Protoporphyrin <=> Heme. Protoporphyrin + Fe2+ <=> Heme + 2 H+ (R00310, EC 4.98.1.1). Catalysed by protoporphyrin/coproporphyrin ferrochelatase: KC8_08575.

## C5 isoprenoid biosynthesis, non-mevalonate pathway (module M00096, partly present)
(1) D-Glyceraldehyde 3-phosphate + Pyruvate <=> 1-Deoxy-D-xylulose 5-phosphate. Pyruvate + D-Glyceraldehyde 3-phosphate <=> 1-Deoxy-D-xylulose 5-phosphate + CO2 (R05636, EC 2.2.1.7). Catalysed by 1-deoxy-D-xylulose-5-phosphate synthase: KC8_06885.
(2) 1-Deoxy-D-xylulose 5-phosphate <=> 2-C-Methyl-D-erythritol 4-phosphate. 2-C-Methyl-D-erythritol 4-phosphate + NADP+ <=> 1-Deoxy-D-xylulose 5-phosphate + NADPH + H+ (R05688, EC 1.1.1.267). Catalysed by 1-deoxy-D-xylulose-5-phosphate reductoisomerase: KC8_07700.
(3) 2-C-Methyl-D-erythritol 4-phosphate <=> 4-(Cytidine 5'-diphospho)-2-C-methyl-D-erythritol. 2-C-Methyl-D-erythritol 4-phosphate + CTP <=> 4-(Cytidine 5'-diphospho)-2-C-methyl-D-erythritol + Diphosphate (R05633, EC 2.7.7.60). Catalysed by 2-C-methyl-D-erythritol 4-phosphate cytidylyltransferase / 2-C-methyl-D-erythritol 2,4-cyclodiphosphate synthase: KC8_02615.
(4) 4-(Cytidine 5'-diphospho)-2-C-methyl-D-erythritol <=> 2-Phospho-4-(cytidine 5'-diphospho)-2-C-methyl-D-erythritol. 4-(Cytidine 5'-diphospho)-2-C-methyl-D-erythritol + ATP <=> 2-Phospho-4-(cytidine 5'-diphospho)-2-C-methyl-D-erythritol + ADP (R05634, EC 2.7.1.148). Catalysed by 4-diphosphocytidyl-2-C-methyl-D-erythritol kinase: KC8_01200.
(5) 2-Phospho-4-(cytidine 5'-diphospho)-2-C-methyl-D-erythritol <=> 2-C-Methyl-D-erythritol 2,4-cyclodiphosphate. 2-Phospho-4-(cytidine 5'-diphospho)-2-C-methyl-D-erythritol <=> 2-C-Methyl-D-erythritol 2,4-cyclodiphosphate + CMP (R05637, EC 4.6.1.12). Catalysed by 2-C-methyl-D-erythritol 4-phosphate cytidylyltransferase / 2-C-methyl-D-erythritol 2,4-cyclodiphosphate synthase: KC8_02615.
(6) 2-C-Methyl-D-erythritol 2,4-cyclodiphosphate <=> 1-Hydroxy-2-methyl-2-butenyl 4-diphosphate. 2-C-Methyl-D-erythritol 2,4-cyclodiphosphate + 2 Reduced ferredoxin <=> 1-Hydroxy-2-methyl-2-butenyl 4-diphosphate + H2O + 2 Oxidized ferredoxin (R08689, EC 1.17.7.1). Catalysed by (E)-4-hydroxy-3-methylbut-2-enyl-diphosphate synthase: KC8_15335. Alternatively: 1-Hydroxy-2-methyl-2-butenyl 4-diphosphate + H2O + Oxidized flavodoxin <=> 2-C-Methyl-D-erythritol 2,4-cyclodiphosphate + Reduced flavodoxin (R10859, EC 1.17.7.3). Catalysed by (E)-4-hydroxy-3-methylbut-2-enyl-diphosphate synthase: KC8_15335.
(7) 1-Hydroxy-2-methyl-2-butenyl 4-diphosphate <=> Isopentenyl diphosphate. 1-Hydroxy-2-methyl-2-butenyl 4-diphosphate + 2 Reduced ferredoxin + 2 H+ <=> Isopentenyl diphosphate + 2 Oxidized ferredoxin + H2O (R05884, EC 1.17.7.4). Catalysed by 4-hydroxy-3-methylbut-2-en-1-yl diphosphate reductase: KC8_02830, KC8_05740.
(8) Isopentenyl diphosphate <=> Dimethylallyl diphosphate. Reaction R01123. No gene is listed for this step.

## Lysine biosynthesis, DAP aminotransferase pathway, aspartate => lysine (module M00527, partly present)
(1) L-Aspartate <=> 4-Phospho-L-aspartate. Reaction R00480 (KC8_02900), as in step 1 of module M00018.
(2) 4-Phospho-L-aspartate <=> L-Aspartate 4-semialdehyde. Reaction R02291 (KC8_02075), as in step 2 of module M00018.
(3) L-Aspartate 4-semialdehyde <=> (2S,4S)-4-Hydroxy-2,3,4,5-tetrahydrodipicolinate. L-Aspartate 4-semialdehyde + Pyruvate <=> (2S,4S)-4-Hydroxy-2,3,4,5-tetrahydrodipicolinate + H2O (R10147, EC 4.3.3.7). Catalysed by 4-hydroxy-tetrahydrodipicolinate synthase: KC8_00450, KC8_08355.
(4) (2S,4S)-4-Hydroxy-2,3,4,5-tetrahydrodipicolinate <=> 2,3,4,5-Tetrahydrodipicolinate. 2,3,4,5-Tetrahydrodipicolinate + NAD+ + H2O <=> (2S,4S)-4-Hydroxy-2,3,4,5-tetrahydrodipicolinate + NADH + H+ (R04198, EC 1.17.1.8). Catalysed by 4-hydroxy-tetrahydrodipicolinate reductase: KC8_03595. Alternatively: 2,3,4,5-Tetrahydrodipicolinate + NADP+ + H2O <=> (2S,4S)-4-Hydroxy-2,3,4,5-tetrahydrodipicolinate + NADPH + H+ (R04199, EC 1.17.1.8). Catalysed by 4-hydroxy-tetrahydrodipicolinate reductase: KC8_03595.
(5) 2,3,4,5-Tetrahydrodipicolinate <=> LL-2,6-Diaminoheptanedioate. Reaction R07613. No gene is listed for this step.
(6) LL-2,6-Diaminoheptanedioate <=> meso-2,6-Diaminoheptanedioate (R02735, EC 5.1.1.7). Catalysed by diaminopimelate epimerase: KC8_01635.
(7) meso-2,6-Diaminoheptanedioate <=> L-Lysine. meso-2,6-Diaminoheptanedioate <=> L-Lysine + CO2 (R00451, EC 4.1.1.20). Catalysed by diaminopimelate decarboxylase: KC8_01710, KC8_13020.

## Ubiquinone biosynthesis, prokaryotes, chorismate (+ polyprenyl-PP) => ubiquinol (module M00117, partly present)
(1) Chorismate <=> 4-Hydroxybenzoate. Reaction R01302. No gene is listed for this step.
(2) 4-Hydroxybenzoate + all-trans-Polyprenyl diphosphate <=> 4-Hydroxy-3-polyprenylbenzoate. all-trans-Polyprenyl diphosphate + 4-Hydroxybenzoate <=> 4-Hydroxy-3-polyprenylbenzoate + Diphosphate (R05000, EC 2.5.1.39). Catalysed by 4-hydroxybenzoate polyprenyltransferase: KC8_15040.
(3) 4-Hydroxy-3-polyprenylbenzoate <=> 2-Polyprenylphenol. Reaction R04985. No gene is listed for this step.
(4) 2-Polyprenylphenol <=> 2-Polyprenyl-6-hydroxyphenol. Reaction R08768. No gene is listed for this step.
(5) 2-Polyprenyl-6-hydroxyphenol <=> 2-Polyprenyl-6-methoxyphenol. 2-Polyprenyl-6-hydroxyphenol + S-Adenosyl-L-methionine <=> 2-Polyprenyl-6-methoxyphenol + S-Adenosyl-L-homocysteine (R08769, EC 2.1.1.222). Catalysed by 2-polyprenyl-6-hydroxyphenyl methylase / 3-demethylubiquinone-9 3-methyltransferase: KC8_02895.
